One subsystem of blankName (saracardoso/Metabolic_Models), a genome-scale metabolic model of Homo sapiens: 8 reactions and 9 genes.

1. Phosphatidylinositol-3,4-Bisphosphate 4-Phosphatase, EC 3.1.3.66
   H2O + phosphatidylinositol-4,5-bisphosphate => 1-phosphatidyl-1D-myo-inositol-5-phosphate + Pi  (nucleus)
   Evidence: PMID 11756679, 7556092, 7567999, 9295334, 9356448 Closed in the default model.

2. Phosphatidylinositol-3,4,5-Trisphosphate 3-Phosphatase, EC 3.1.3.67
   1-phosphatidyl-1D-myo-inositol-5-phosphate + H2O => PI pool + Pi  (nucleus)
   Evidence: PMID 7556092, 9367831 Closed in the default model.

3. Phospholipase D, EC 3.1.4.4
   H2O + PI pool => H+ + inositol + phosphatidate-LD-PI pool  (cytosol)
   Genes: PLD2
   Evidence: PMID 3135804

4. Phospholipase D, EC 3.1.4.4
   H2O + PI pool => H+ + inositol + phosphatidate-LD-PI pool  (endoplasmic reticulum)
   Genes: PLD1
   Evidence: PMID 3135804 Closed in the default model.

5. Phosphatidylinositol-3,4-Bisphosphate 4-Phosphatase, EC 3.1.3.66
   H2O + phosphatidylinositol-4,5-bisphosphate <=> Pi + 1-phosphatidyl-1D-myo-inositol-5-phosphate  (mitochondria)
   Genes: OXSM
   Evidence: PMID 11756679, 7556092, 7567999, 9295334, 9356448

6. 1-Phosphatidylinositol 4-Kinase, EC 2.7.1.67
   ATP + 1-phosphatidyl-1D-myo-inositol-5-phosphate => ADP + H+ + phosphatidylinositol-4,5-bisphosphate  (mitochondria)
   Genes: PI4KB or PI4KA
   Evidence: PMID 10358929, 11493657, 7961848, 9211928

7. 1-Phosphatidylinositol-4-Phosphate 5-Kinase, EC 2.7.1.68
   ATP + phosphatidylinositol-3,5-bisphosphate => ADP + H+ + phosphatidylinositol-3,4,5-trisphosphate  (endoplasmic reticulum)
   Genes: PIP4K2A or PIP4K2C or PIP4K2B
   Evidence: PMID 10231032, 10358929, 11493657, 9211928

8. Phosphatidylinositol-3,4,5-Trisphosphate 3-Phosphatase, EC 3.1.3.67
   H2O + phosphatidylinositol-3,4,5-trisphosphate <=> phosphatidylinositol-3,5-bisphosphate + Pi  (endoplasmic reticulum)
   Genes: TPTE2
   Evidence: PMID 7556092

Genes: OXSM, PIP4K2A, PIP4K2C, PIP4K2B, PI4KB, PI4KA, TPTE2, PLD2, PLD1

Subsystem: Phosphatidylinositol phosphate metabolism